De Novo Triacylglycerol Biosynthesis TG(i-24:0/i-17:0/i-22:0) (SMP0149971)

Organism: Mus musculus
Category: Metabolite Pathway / Metabolic

Summary:
A triglyceride (TG, triacylglycerol, TAG, or triacylglyceride) is an ester derived from glycerol and three fatty acids. Triglycerides are the main constituents of body fat in humans and other animals, as well as vegetable fat. They are also present in the blood to enable the bidirectional transference of adipose fat and blood glucose from the liver, and are a major component of human skin oils. (Wikipedia) De novo biosynthesis of triglycerides is also known as the phosphatidic acid pathway, and it is mainly associated with the liver and adipose tissue. All membrane-localized enzymes are coloured dark green in the image. First, dihydroxyacetone phosphate (or glycerone phosphate) from glycolysis is used by the cytosolic enzyme glycerol-3-phosphate dehydrogenase [NAD(+)] to synthesize sn-glycerol 3-phosphate. Second, the mitochondrial outer membrane enzyme glycerol-3-phosphate acyltransferase esterifies an acyl-group to the sn-1 position of sn-glycerol 3-phosphate to form 1-acyl-sn-glycerol 3-phosphate (lysophosphatidic acid or LPA). The next three steps are localized to the endoplasmic reticulum membrane. The enzyme 1-acyl-sn-glycerol-3-phosphate acyltransferase converts LPA into phosphatidic acid (1,2-diacyl-sn-glycerol 3-phosphate) by esterifying an acyl-group to the sn-2 position of the glycerol backbone. Next, magnesium-dependent phosphatidate phosphatase catalyzes the conversion of phosphatidic acid into diacylglycerol. Last, the enzyme diacylglycerol O-acyltransferase synthesizes triacylglycerol from diacylglycerol and a fatty acyl-CoA.

Reactions among these elements:
1. Dihydroxyacetone phosphate + NADH => Glycerol 3-phosphate + NAD; enzyme: Glycerol-3-phosphate dehydrogenase [NAD(+)], cytoplasmic (Gpd1)
2. Isotetracosanoyl-CoA + Glycerol 3-phosphate => Coenzyme A + LysoPA(i-24:0/0:0); enzyme: Glycerol-3-phosphate acyltransferase (Gpam)
3. LysoPA(i-24:0/0:0) + Isoheptadecanoyl-CoA => Coenzyme A + PA(i-24:0/i-17:0); enzyme: 1-Acyl-sn-glycerol-3-phosphate acyltransferase (Agpat2)
4. PA(i-24:0/i-17:0) + Water => DG(i-24:0/i-17:0/0:0) + Phosphate; enzyme: Phosphatidate phosphatase (Lpin1)
5. DG(i-24:0/i-17:0/0:0) + Isodocosanoyl-CoA => TG(i-24:0/i-17:0/i-22:0) + Coenzyme A; enzyme: Diacylglycerol O-acyltransferase

Proteins:
Glycerol-3-phosphate dehydrogenase [NAD(+)], cytoplasmic (Gpd1, P13707)

Metabolites:
Coenzyme A; DG(i-24:0/i-17:0/0:0); Dihydroxyacetone phosphate; Glycerol 3-phosphate; Hydrogen Ion; Isodocosanoyl-CoA; Isoheptadecanoyl-CoA; Isotetracosanoyl-CoA; LysoPA(i-24:0/0:0); NAD; NADH; PA(i-24:0/i-17:0); Phosphate; TG(i-24:0/i-17:0/i-22:0); Water

References:
PMID 3027100, PMID 3755721, PMID 3015943, PMID 1721057, PMID 16682971, PMID 16141072, PMID 9299423, PMID 14656967, PMID 15367102, PMID 11792863, PMID 11138012, PMID 9789033